Lreu_LR4 (Lactobacillus_reuteri_MM41A_GEM): genome-scale metabolic model of Limosilactobacillus reuteri

The model has 1044 reactions, 927 metabolites and 1004 genes. Metabolites by compartment: cytosol 769, extracellular space 105, default 53.
The model file names no subsystems; reactions are grouped by the subsystem or pathway that their identifiers have in BiGG, VMH, KEGG or MetaCyc, so a group may be only a fragment of its pathway.

Subsystems (reactions, genes):
- Transport: 114, 211
- Reactions with no subsystem: 108, 131
- Exchange and demand reactions: 105, 0
- Cofactor and Prosthetic Group Biosynthesis: 101, 107
- Nucleotide Salvage Pathway: 89, 74
- Cell Envelope Biosynthesis: 87, 38
- Alternate Carbon Metabolism: 51, 97
- Transport, extracellular: 39, 23
- Membrane Lipid Metabolism: 25, 26
- Glycerophospholipid metabolism: 25, 11
- Purine and Pyrimidine Biosynthesis: 25, 38
- tRNA charging: 19, 24
- Methionine Metabolism: 16, 20
- Tyrosine, Tryptophan, and Phenylalanine Metabolism: 16, 24
- Amino Acid Metabolism: 15, 13
- Threonine and Lysine Metabolism: 15, 20
- Glycolysis / Gluconeogenesis: 15, 52
- Arginine and proline metabolism: 14, 20
- Folate Metabolism: 11, 15
- Citric Acid Cycle: 9, 23
- Pentose phosphate pathway: 8, 15
- Oxidative Phosphorylation: 8, 15
- Alanine and Aspartate Metabolism: 7, 11
- Sterol Biosynthesis: 7, 5
- Glycine and Serine Metabolism: 6, 12
- Peptidoglycan Metabolism: 6, 4
- Pyruvate metabolism: 5, 20
- Anaplerotic Reactions: 5, 9
- Carbohydrates and related molecules: 4, 3
- Nitrogen metabolism: 4, 7
- Cysteine Metabolism: 4, 8
- Purine metabolism: 4, 7
- Metabolite Repair: 4, 2
- Butanoate metabolism: 3, 1
- Nucleotide Metabolism: 3, 5
- Glycerolipid metabolism: 3, 9
- Methylglyoxal Metabolism: 3, 6
- Fatty Acid Metabolism: 3, 1
- Pyrimidine metabolism: 3, 2
- Valine, leucine and isoleucine degradation: 3, 4
- Porphyrin and chlorophyll metabolism: 3, 4
- Valine, leucine, and isoleucine metabolism: 2, 7
- Carbohydrate Metabolism: 2, 3
- Nucleotides and nucleic acids: 2, 3
- Vitamins and Cofactor Biosynthesis: 2, 2
- Thiamine metabolism: 2, 4
- Membrane bioenergetics: 2, 9
- Amino acids and related molecules: 2, 3
- Cholesterol metabolism: 2, 3
- Teichoic acid biosynthesis: 2, 2
- Galactose metabolism: 2, 2
- Lipopolysaccharide Biosynthesis / Recycling: 2, 2
- Glutamate metabolism: 2, 3
- Histidine metabolism: 2, 4
- Starch and sucrose metabolism: 2, 7
- Transport of unknown mechanism: 1, 0
- Riboflavin metabolism: 1, 3
- IMP Biosynthesis: 1, 3
- 1 2 Propanediol Catabolism: 1, 2
- Peptidoglycan biosynthesis: 1, 2
- Coenzymes and prosthetic groups: 1, 1
- ATP-driven transport: 1, 2
- Biomass and maintenance functions: 1, 2
- Transport, Inner Membrane: 1, 16
- Benzoate degradation: 1, 2
- Folate biosynthesis: 1, 1
- Putative Transporters: 1, 1
- Glyoxylate Metabolism: 1, 1
- Nicotinate and nicotinamide metabolism: 1, 2
- Aromatic Compounds Degradation, Nicotinic acid pathway: 1, 1
- Fructose and mannose metabolism: 1, 1
- PEP-dependent transporter: 1, 8
- Selenoamino acid metabolism: 1, 3
- Transport, Outer Membrane Porin: 1, 1
- Tryptophan metabolism: 1, 3
- Polyprenyl Metabolism: 1, 1

Biomass reaction Biomass equation LLA specific: 0.0064 capsular polysaccharide linkage unit LRE specific [default] + 0.00074 DNA composition lactis specific [cytosol] + 0.00015 Lipoteichoic acid n16 with 0 38 ala and 062 gal [cytosol] + 0.119 Peptidoglycan [cytosol] + 0.004201 Protein for biomass lactis specific v3 [cytosol] + 0.00329 RNA biosynthesis lactis [cytosol] + 39.4 ATP [cytosol] + 0.000138 Cardiolipin lactis specific [cytosol] + 0.0002 Coenzyme A [cytosol] + 9.6e-05 Diglucosyl 1 2 diacylglycerol [cytosol] + 39.4 H2O [cytosol] + 1.3e-05 1 lysyl phosphatidyl glycerol LRE specific [default] + 1.3e-05 Monoglucosyl 1 2 diacylglycerol [cytosol] + 0.002 Nicotinamide adenine dinucleotide [cytosol] + 6.1e-05 Phospatidylglycerol Lactis specific [cytosol] + 1e-05 5,6,7,8-Tetrahydrofolate [cytosol] + 1e-05 Thiamine diphosphate [cytosol] + 0.0002 Undecaprenyl diphosphate [cytosol] => 39.4 ADP [cytosol] + 39.4 H+ [cytosol] + 39.4 Phosphate [cytosol]

Biomass reaction Biomass equation LLA specific: 0.0064 capsular polysaccharide linkage unit LRE specific [default] + 0.00074 DNA composition lactis specific [cytosol] + 0.00015 Lipoteichoic acid n16 with 0 38 ala and 062 gal [cytosol] + 0.119 Peptidoglycan [cytosol] + 0.004201 Protein for biomass lactis specific v3 [cytosol] + 0.00329 RNA biosynthesis lactis [cytosol] + 0.000138 Cardiolipin lactis specific [cytosol] + 0.0002 Coenzyme A [cytosol] + 9.6e-05 Diglucosyl 1 2 diacylglycerol [cytosol] + H2O [cytosol] + 1.3e-05 1 lysyl phosphatidyl glycerol LRE specific [default] + 1.3e-05 Monoglucosyl 1 2 diacylglycerol [cytosol] + 0.002 Nicotinamide adenine dinucleotide [cytosol] + 6.1e-05 Phospatidylglycerol Lactis specific [cytosol] + 1e-05 5,6,7,8-Tetrahydrofolate [cytosol] + 1e-05 Thiamine diphosphate [cytosol] + 0.0002 Undecaprenyl diphosphate [cytosol] =>